# Porphyrin metabolism - Gordonia sp. 135
KEGG pathway god00860
Organism: Gordonia sp. 135 (Prokaryotes > Bacteria > Actinomycetota > Gordonia)
Derived from the reference map by orthology, which does not show that the pathway is active here.
Only part of this genome's gene assignments is listed here.
Class: Metabolism > Metabolism of cofactors and vitamins

[Cobalamin biosynthesis, cobyrinate a,c-diamide => cobalamin (module M00122, complete in this genome)]
Step 1: Cob(II)yrinate a,c diamide => Adenosyl cobyrinate a,c diamide. 2 ATP + 2 Cob(II)yrinate a,c diamide + [Reduced NADPH---hemoprotein reductase] <=> 2 Triphosphate + 2 Adenosyl cobyrinate a,c diamide + [Oxidized NADPH---hemoprotein reductase] (R12184, EC 2.5.1.17). Catalysed by cob(I)alamin adenosyltransferase: GKZ92_09030; cob(I)alamin adenosyltransferase: cobO (GKZ92_13470).
Step 2: Adenosyl cobyrinate a,c diamide => Adenosyl cobyrinate hexaamide. Adenosyl cobyrinate a,c diamide + 4 L-Glutamine + 4 ATP + 4 H2O <=> Adenosyl cobyrinate hexaamide + 4 L-Glutamate + 4 Orthophosphate + 4 ADP (R05225, EC 6.3.5.10). Catalysed by adenosylcobyric acid synthase: GKZ92_13505.
Step 3: Adenosyl cobyrinate hexaamide => Adenosyl cobinamide. ATP + Adenosyl cobyrinate hexaamide + (R)-1-Aminopropan-2-ol <=> ADP + Orthophosphate + Adenosyl cobinamide (R07302, EC 6.3.1.10). Catalysed by adenosylcobinamide-phosphate synthase: GKZ92_14900.
Step 4: Adenosyl cobinamide => Adenosyl cobinamide phosphate. Adenosyl cobinamide + ATP <=> Adenosyl cobinamide phosphate + ADP (R05221, EC 2.7.1.156). Catalysed by adenosylcobinamide kinase / adenosylcobinamide-phosphate guanylyltransferase: GKZ92_05000. Alternatively: Adenosyl cobinamide + GTP <=> Adenosyl cobinamide phosphate + GDP (R06558, EC 2.7.1.156). Catalysed by adenosylcobinamide kinase / adenosylcobinamide-phosphate guanylyltransferase: GKZ92_05000.
Alternative to steps 3-4: Adenosyl cobyrinate hexaamide => Adenosyl cobinamide phosphate. Adenosyl cobyrinate hexaamide + D-1-Aminopropan-2-ol O-phosphate + ATP <=> Adenosyl cobinamide phosphate + ADP + Orthophosphate (R06529, EC 6.3.1.10). Catalysed by adenosylcobinamide-phosphate synthase: GKZ92_14900.
Step 5: Adenosyl cobinamide phosphate => Adenosine-GDP-cobinamide. Adenosyl cobinamide phosphate + GTP <=> Adenosine-GDP-cobinamide + Diphosphate (R05222, EC 2.7.7.62). Catalysed by adenosylcobinamide kinase / adenosylcobinamide-phosphate guanylyltransferase: GKZ92_05000.
Step 6: New starting compound: Dimethylbenzimidazole => N1-(5-Phospho-alpha-D-ribosyl)-5,6-dimethylbenzimidazole. Nicotinate D-ribonucleotide + Dimethylbenzimidazole <=> Nicotinate + N1-(5-Phospho-alpha-D-ribosyl)-5,6-dimethylbenzimidazole + H+ (R04148, EC 2.4.2.21). Catalysed by nicotinate-nucleotide--dimethylbenzimidazole phosphoribosyltransferase: cobT (GKZ92_14745).
Step 7: N1-(5-Phospho-alpha-D-ribosyl)-5,6-dimethylbenzimidazole => alpha-Ribazole. N1-(5-Phospho-alpha-D-ribosyl)-5,6-dimethylbenzimidazole + H2O <=> alpha-Ribazole + Orthophosphate (R04594, EC 3.1.3.73). Catalysed by alpha-ribazole phosphatase: GKZ92_14860.
Step 8: Adenosine-GDP-cobinamide + alpha-Ribazole => Cobamide coenzyme. Cobamide coenzyme + GMP <=> Adenosine-GDP-cobinamide + alpha-Ribazole (R05223, EC 2.7.8.26). Catalysed by adenosylcobinamide-GDP ribazoletransferase: GKZ92_14750.

[Heme biosynthesis, bacteria, glutamyl-tRNA => coproporphyrin III => heme (module M00926, complete in this genome)]
Step 1: L-Glutamyl-tRNA(Glu) => (S)-4-Amino-5-oxopentanoate. L-Glutamyl-tRNA(Glu) + NADPH + H+ <=> (S)-4-Amino-5-oxopentanoate + tRNA(Glu) + NADP+ (R04109, EC 1.2.1.70). Catalysed by glutamyl-tRNA reductase: GKZ92_04440.
Step 2: (S)-4-Amino-5-oxopentanoate => 5-Aminolevulinate. 5-Aminolevulinate <=> (S)-4-Amino-5-oxopentanoate (R02272, EC 5.4.3.8). Catalysed by glutamate-1-semialdehyde 2,1-aminomutase: hemL (GKZ92_04570).
Step 3: 5-Aminolevulinate => Porphobilinogen. 2 5-Aminolevulinate <=> Porphobilinogen + 2 H2O (R00036, EC 4.2.1.24). Catalysed by porphobilinogen synthase: hemB (GKZ92_04455).
Step 4: Porphobilinogen => Hydroxymethylbilane. 4 Porphobilinogen + H2O <=> Hydroxymethylbilane + 4 Ammonia (R00084, EC 2.5.1.61). Catalysed by hydroxymethylbilane synthase: hemC (GKZ92_04445).
Step 5: Hydroxymethylbilane => Uroporphyrinogen III. Hydroxymethylbilane <=> Uroporphyrinogen III + H2O (R03165, EC 4.2.1.75). Catalysed by uroporphyrinogen-III synthase: GKZ92_17150; uroporphyrinogen III methyltransferase / synthase: GKZ92_04450.
Step 6: Uroporphyrinogen III => Coproporphyrinogen III. Uroporphyrinogen III <=> Coproporphyrinogen III + 4 CO2 (R03197, EC 4.1.1.37). Catalysed by uroporphyrinogen decarboxylase: hemE (GKZ92_12890).
Step 7: Coproporphyrinogen III => Coproporphyrin III. Coproporphyrinogen III + 3 Oxygen <=> Coproporphyrin III + 3 Hydrogen peroxide (R04178, EC 1.3.3.15). Catalysed by protoporphyrinogen/coproporphyrinogen III oxidase: GKZ92_12885.
Step 8: Coproporphyrin III => Fe-coproporphyrin III. Fe-coproporphyrin III + 2 H+ <=> Coproporphyrin III + Fe2+ (R11329, EC 4.99.1.9). Catalysed by protoporphyrin/coproporphyrin ferrochelatase: GKZ92_12025.
Step 9: Fe-coproporphyrin III => Heme. Fe-coproporphyrin III + 2 Hydrogen peroxide <=> Heme + 2 CO2 + 4 H2O (R11522, EC 1.3.98.5). Catalysed by hydrogen peroxide-dependent heme synthase: GKZ92_12880.

[Siroheme biosynthesis, glutamyl-tRNA => siroheme (module M00846, complete in this genome)]
Step 1: L-Glutamyl-tRNA(Glu) => (S)-4-Amino-5-oxopentanoate. Reaction R04109 (GKZ92_04440), as in step 1 of module M00926.
Step 2: (S)-4-Amino-5-oxopentanoate => 5-Aminolevulinate. Reaction R02272 (hemL), as in step 2 of module M00926.
Step 3: 5-Aminolevulinate => Porphobilinogen. Reaction R00036 (hemB), as in step 3 of module M00926.
Step 4: Porphobilinogen => Hydroxymethylbilane. Reaction R00084 (hemC), as in step 4 of module M00926.
Step 5: Hydroxymethylbilane => Uroporphyrinogen III. Reaction R03165 (GKZ92_17150, GKZ92_04450), as in step 5 of module M00926.
Step 6: Uroporphyrinogen III => Precorrin 2. 2 S-Adenosyl-L-methionine + Uroporphyrinogen III <=> 2 S-Adenosyl-L-homocysteine + Precorrin 2 (R03194, EC 2.1.1.107). Catalysed by uroporphyrin-III C-methyltransferase / precorrin-2 dehydrogenase / sirohydrochlorin ferrochelatase: cobA (GKZ92_13440); uroporphyrinogen III methyltransferase / synthase: GKZ92_04450.
Step 7: Precorrin 2 => Sirohydrochlorin. Precorrin 2 + NAD+ <=> Sirohydrochlorin + NADH + H+ (R03947, EC 1.3.1.76). Catalysed by uroporphyrin-III C-methyltransferase / precorrin-2 dehydrogenase / sirohydrochlorin ferrochelatase: cobA.
Step 8: Sirohydrochlorin => Siroheme. Siroheme + 2 H+ <=> Fe2+ + Sirohydrochlorin (R02864, EC 4.99.1.4). Catalysed by uroporphyrin-III C-methyltransferase / precorrin-2 dehydrogenase / sirohydrochlorin ferrochelatase: cobA.

[Cobalamin biosynthesis, aerobic, uroporphyrinogen III => precorrin 2 => cobyrinate a,c-diamide (module M00925, partly present)]
Step 1: Uroporphyrinogen III => Precorrin 2. Reaction R03194 (cobA, GKZ92_04450), as in step 6 of module M00846.
Step 2: Precorrin 2 => Precorrin 3A. S-Adenosyl-L-methionine + Precorrin 2 <=> S-Adenosyl-L-homocysteine + Precorrin 3A + H+ (R03948, EC 2.1.1.130). Catalysed by precorrin-2 C20-methyltransferase / precorrin-3B C17-methyltransferase: GKZ92_11700.
Step 3: Precorrin 3A => Precorrin 3B. Precorrin 3A + Oxygen + NADH + H+ <=> Precorrin 3B + NAD+ + H2O (R05217, EC 1.14.13.83). Catalysed by precorrin-3B synthase: GKZ92_11690.
Step 4: Precorrin 3B => Precorrin 4. S-Adenosyl-L-methionine + Precorrin 3B <=> S-Adenosyl-L-homocysteine + Precorrin 4 (R05180, EC 2.1.1.131). Catalysed by precorrin-2 C20-methyltransferase / precorrin-3B C17-methyltransferase: GKZ92_11700.
Step 5: Precorrin 4 => Precorrin 5. S-Adenosyl-L-methionine + Precorrin 4 <=> S-Adenosyl-L-homocysteine + Precorrin 5 (R05181, EC 2.1.1.133). Catalysed by precorrin-4/cobalt-precorrin-4 C11-methyltransferase: cobM (GKZ92_11710).
Step 6: Precorrin 5 => Precorrin 6X. Precorrin 6X + Acetate + S-Adenosyl-L-homocysteine <=> Precorrin 5 + S-Adenosyl-L-methionine + H2O (R05219, EC 2.1.1.152). Catalysed by precorrin-6A synthase: GKZ92_06365.
Step 7: Precorrin 6X => Precorrin 6Y. Precorrin 6Y + NADP+ <=> Precorrin 6X + NADPH + H+ (R05150, EC 1.3.1.54). Catalysed by precorrin-6A/cobalt-precorrin-6A reductase: GKZ92_11705.
Step 8: Precorrin 6Y => Precorrin 8X. 2 S-Adenosyl-L-methionine + Precorrin 6Y <=> 2 S-Adenosyl-L-homocysteine + Precorrin 8X + CO2 (R05149, EC 2.1.1.132). Catalysed by precorrin-6B C5,15-methyltransferase / cobalt-precorrin-6B C5,C15-methyltransferase: GKZ92_11715.
Step 9: Precorrin 8X <=> Hydrogenobyrinate (R05177, EC 5.4.99.61). Catalysed by precorrin-8X/cobalt-precorrin-8 methylmutase: GKZ92_11695.
Step 10: Hydrogenobyrinate => Hydrogenobyrinate a,c diamide. Hydrogenobyrinate + 2 L-Glutamine + 2 ATP + 2 H2O <=> Hydrogenobyrinate a,c diamide + 2 Orthophosphate + 2 L-Glutamate + 2 ADP (R05224, EC 6.3.5.9). Catalysed by cobyrinic acid a,c-diamide synthase: GKZ92_13465.
Step 11: Hydrogenobyrinate a,c diamide => Cob(II)yrinate a,c diamide. Hydrogenobyrinate a,c diamide + Cobalt ion + ATP + H2O <=> Cob(II)yrinate a,c diamide + Orthophosphate + ADP + H+ (R05227, EC 6.6.1.2). Catalysed by cobaltochelatase CobN: cobN (GKZ92_11685).

[Heme biosynthesis, plants and bacteria, glutamate => heme (module M00121, partly present)]
Step 1: L-Glutamate => L-Glutamyl-tRNA(Glu). tRNA(Glu) + L-Glutamate + ATP <=> L-Glutamyl-tRNA(Glu) + Diphosphate + AMP (R05578, EC 6.1.1.17). Catalysed by glutamyl-tRNA synthetase: GKZ92_01870, GKZ92_15705.
Step 2: L-Glutamyl-tRNA(Glu) => (S)-4-Amino-5-oxopentanoate. Reaction R04109 (GKZ92_04440), as in step 1 of module M00926.
Step 3: (S)-4-Amino-5-oxopentanoate => 5-Aminolevulinate. Reaction R02272 (hemL), as in step 2 of module M00926.
Step 4: 5-Aminolevulinate => Porphobilinogen. Reaction R00036 (hemB), as in step 3 of module M00926.
Step 5: Porphobilinogen => Hydroxymethylbilane. Reaction R00084 (hemC), as in step 4 of module M00926.
Step 6: Hydroxymethylbilane => Uroporphyrinogen III. Reaction R03165 (GKZ92_17150, GKZ92_04450), as in step 5 of module M00926.
Step 7: Uroporphyrinogen III => Coproporphyrinogen III. Reaction R03197 (hemE), as in step 6 of module M00926.
Step 8: Coproporphyrinogen III => Protoporphyrinogen IX. Reaction R03220 or R06895.
Step 9: Protoporphyrinogen IX => Protoporphyrin. Protoporphyrinogen IX + 3 Oxygen <=> Protoporphyrin + 3 Hydrogen peroxide (R03222, EC 1.3.3.4). Catalysed by protoporphyrinogen/coproporphyrinogen III oxidase: GKZ92_12885. Alternatively: Protoporphyrinogen IX + 3 Quinone <=> Protoporphyrin + 3 Hydroquinone (R09489, EC 1.3.5.3). Catalysed by menaquinone-dependent protoporphyrinogen oxidase: GKZ92_05210.
Step 10: Protoporphyrin => Heme. Protoporphyrin + Fe2+ <=> Heme + 2 H+ (R00310, EC 4.98.1.1). Catalysed by protoporphyrin/coproporphyrin ferrochelatase: GKZ92_12025.

[Further reactions]
Cobalt-sirohydrochlorin => Cobalt-factor III. Cobalt-sirohydrochlorin + S-Adenosyl-L-methionine <=> Cobalt-factor III + S-Adenosyl-L-homocysteine (R05808, EC 2.1.1.151). Catalysed by precorrin-2 C20-methyltransferase / precorrin-3B C17-methyltransferase: GKZ92_11700.
Cobalt-precorrin 4 => Cobalt-precorrin 5A. Cobalt-precorrin 4 + S-Adenosyl-L-methionine <=> Cobalt-precorrin 5A + S-Adenosyl-L-homocysteine (R05810, EC 2.1.1.271). Catalysed by precorrin-4/cobalt-precorrin-4 C11-methyltransferase: cobM.
Cobalt-precorrin 6 => Cobalt-dihydro-precorrin 6. Cobalt-precorrin 6 + NADH + H+ <=> Cobalt-dihydro-precorrin 6 + NAD+ (R05812, EC 1.3.1.106). Catalysed by precorrin-6A/cobalt-precorrin-6A reductase: GKZ92_11705.
Cobalt-dihydro-precorrin 6 => Cobalt-precorrin 7. Cobalt-dihydro-precorrin 6 + S-Adenosyl-L-methionine <=> Cobalt-precorrin 7 + S-Adenosyl-L-homocysteine + CO2 (R07774, EC 2.1.1.196). Catalysed by precorrin-6B C5,15-methyltransferase / cobalt-precorrin-6B C5,C15-methyltransferase: GKZ92_11715.
Cobalt-precorrin 7 => Cobalt-precorrin 8. Cobalt-precorrin 7 + S-Adenosyl-L-methionine <=> Cobalt-precorrin 8 + S-Adenosyl-L-homocysteine (R07775, EC 2.1.1.289). Catalysed by precorrin-6B C5,15-methyltransferase / cobalt-precorrin-6B C5,C15-methyltransferase: GKZ92_11715.
Cobalt-precorrin 8 <=> Cobyrinate (R05814, EC 5.4.99.60). Catalysed by precorrin-8X/cobalt-precorrin-8 methylmutase: GKZ92_11695.
Cobyrinate => Cob(II)yrinate a,c diamide. Cobyrinate + 2 L-Glutamine + 2 ATP + 2 H2O <=> Cob(II)yrinate a,c diamide + 2 L-Glutamate + 2 ADP + 2 Orthophosphate (R05815, EC 6.3.5.11). Catalysed by cobyrinic acid a,c-diamide synthase: GKZ92_13465.
Cob(I)yrinate a,c diamide => Adenosyl cobyrinate a,c diamide. Cob(I)yrinate a,c diamide + ATP <=> Adenosyl cobyrinate a,c diamide + Triphosphate (R05220, EC 2.5.1.17). Catalysed by cob(I)alamin adenosyltransferase: GKZ92_09030; cob(I)alamin adenosyltransferase: cobO.
Uroporphyrinogen I => Coproporphyrinogen I. Uroporphyrinogen I <=> Coproporphyrinogen I + 4 CO2 (R04972, EC 4.1.1.37). Catalysed by uroporphyrinogen decarboxylase: hemE.
Protoporphyrin => Magnesium protoporphyrin. ATP + Protoporphyrin + Magnesium cation + H2O <=> ADP + Orthophosphate + Magnesium protoporphyrin + 2 H+ (R03877, EC 6.6.1.1). Catalysed by magnesium chelatase subunit D: GKZ92_13475; magnesium chelatase subunit I: GKZ92_06675.
Fe2+ => Fe3+. Oxygen + 4 Fe2+ + 4 H+ <=> 4 Fe3+ + 2 H2O (R00078, EC 1.16.3.1). Catalysed by bacterioferritin: bfr (GKZ92_08205); bacterioferritin B: GKZ92_01075.
Biliverdin => Bilirubin. Bilirubin + Oxidised coenzyme F420-(gamma-Glu)n <=> Biliverdin + Reduced coenzyme F420-(gamma-Glu)n (R12481, EC 1.3.98.-). Catalysed by F420H(2)-dependent biliverdin reductase: GKZ92_11725.
Heme => Heme O. Heme + H2O + trans,trans-Farnesyl diphosphate <=> Heme O + Diphosphate (R07411, EC 2.5.1.141). Catalysed by heme o synthase: GKZ92_12190.
Heme O => Heme A. Heme O + H2O + 2 Acceptor <=> Heme A + 2 Reduced acceptor (R07412, EC 1.17.99.9). Catalysed by heme a synthase: GKZ92_12175.
Heme => Biliverdin + Fe2+. Heme + 6 Reduced ferredoxin + 3 Oxygen + 6 H+ <=> Biliverdin + Fe2+ + CO + 6 Oxidized ferredoxin + 3 H2O (R11579, EC 1.14.15.20). Catalysed by heme oxygenase (biliverdin-producing, ferredoxin): GKZ92_14815.
Cob(I)alamin => Cobamide coenzyme. ATP + Cob(I)alamin <=> Triphosphate + Cobamide coenzyme (R01492, EC 2.5.1.17). Catalysed by cob(I)alamin adenosyltransferase: GKZ92_09030; cob(I)alamin adenosyltransferase: cobO.
Cobinamide => Adenosyl cobinamide. ATP + Cobinamide <=> Triphosphate + Adenosyl cobinamide (R07268, EC 2.5.1.17). Catalysed by cob(I)alamin adenosyltransferase: GKZ92_09030; cob(I)alamin adenosyltransferase: cobO.

[Modules complete in this genome]
Cobalamin biosynthesis, cobyrinate a,c-diamide => cobalamin (M00122)
Siroheme biosynthesis, glutamyl-tRNA => siroheme (M00846)
Heme biosynthesis, bacteria, glutamyl-tRNA => coproporphyrin III => heme (M00926)
